AGORA2 Escherichia coli KTE77: Nucleotide sugar metabolism
Organism: Escherichia coli KTE77
6 reactions and 16 genes.

reaction | equation | compartment | EC | gene rule | PMID
AGPGT: GTP:alpha-D-glucose-1-phosphate guanylyltransferase | D-Glucose 1-phosphate + GTP + H+ → GDP-glucose + Diphosphate | cytosol | - | WP_000011603.1 or A1UQ_RS15290 | -
DDOGE: CDP-3,6-dideoxy-D-glucose 2-epimerase | CDP-3,6-dideoxy-D-glucose ⇌ CDP-3,6-dideoxy-D-mannose | cytosol | - | A1UQ_RS01070 or WP_001340422.1 | -
G1PAT: ADP:glucose-1-phosphate adenylyltransferase | ADP + D-Glucose 1-phosphate + H+ ⇌ ADP alpha-D-glucoside(2-) + phosphate | cytosol | - | WP_001090386.1 | -
G1PTT: Glucose-1-Phosphate Thymidylyltransferase | dTTP + D-Glucose 1-phosphate + H+ → dTDP-glucose(2-) + Diphosphate | cytosol | 2.7.7.24 | A1UQ_RS01055 or A1UQ_RS09760 or A1UQ_RS0122160 or WP_000857541.1 | -
TDPGDH: DTDPglucose 4, 6-Dehydratase | dTDP-glucose(2-) → dTDP-4-dehydro-6-deoxy-alpha-D-glucose(2-) + H2O | cytosol | 4.2.1.46 | WP_000699430.1 or A1UQ_RS01060 or A1UQ_RS09750 or WP_001564958.1 or A1UQ_RS09800 | -
R5PPT: ATP:D-ribose-5-phosphate 1-phosphotransferase | ATP + alpha-D-Ribose 5-phosphate ⇌ ADP + H+ + D-Ribose 1,5-bisphosphate | cytosol | - | WP_000068077.1 or A1UQ_RS13850 | -

Genes: WP_000011603.1, A1UQ_RS15290, A1UQ_RS01070, WP_001340422.1, WP_001090386.1, A1UQ_RS01055, A1UQ_RS09760, A1UQ_RS0122160, WP_000857541.1, WP_000068077.1, A1UQ_RS13850, WP_000699430.1, A1UQ_RS01060, A1UQ_RS09750, WP_001564958.1, A1UQ_RS09800